PEP-dependent transporter in an organism or community that the file does not name
Subsystem of GCF_020709465.1 (pascalaldo/bigg_models_data), a genome-scale metabolic model of an organism or community that the file does not name. It holds 6 reactions and 27 genes.
The model file names no subsystems; reactions are grouped by the subsystem or pathway that their identifiers have in BiGG, VMH, KEGG or MetaCyc, so a group may be only a fragment of its pathway.

1. CELLBpts_2
   Cellobiose [extracellular space] + 2 H+ [cytosol] + Phosphoenolpyruvate [cytosol] -> Cellobiose 6 phosphate C12H21O14P [cytosol] + Pyruvate [cytosol]
   Genes: CLOINNGCF_020709465_18890 or (CLOINNGCF_020709465_03420 and CLOINNGCF_020709465_22120) or (CLOINNGCF_020709465_09875 and CLOINNGCF_020709465_17735 and CLOINNGCF_020709465_18890) or (CLOINNGCF_020709465_16245 and CLOINNGCF_020709465_16250 and CLOINNGCF_020709465_16785) or (CLOINNGCF_020709465_16785 and CLOINNGCF_020709465_18975 and CLOINNGCF_020709465_19015)

2. DACHpts
   Diacetylchitobiose [extracellular space] + Phosphoenolpyruvate [cytosol] -> Diacetylchitobiose-6-phosphate [cytosol] + Pyruvate [cytosol]
   Genes: CLOINNGCF_020709465_01475 and CLOINNGCF_020709465_01480 and CLOINNGCF_020709465_01485

3. FUCpts
   L-fuculose [extracellular space] + Phosphoenolpyruvate [cytosol] -> L-Fuculose 1-phosphate [cytosol] + Pyruvate [cytosol]

4. GLCADpts
   Alpha D-glucose [extracellular space] + Phosphoenolpyruvate [cytosol] -> Alpha-D-glucose 6 phosphate [cytosol] + Pyruvate [cytosol]
   Genes: CLOINNGCF_020709465_06565 or CLOINNGCF_020709465_08175 or CLOINNGCF_020709465_14810 or CLOINNGCF_020709465_14825 or (CLOINNGCF_020709465_08185 and CLOINNGCF_020709465_14575)

5. D-sorbitol transport via PEP:Pyr PTS (SBTpts)
   Phosphoenolpyruvate [cytosol] + D-Sorbitol [extracellular space] -> Pyruvate [cytosol] + D-Sorbitol 6-phosphate [cytosol]
   Genes: (CLOINNGCF_020709465_13905 and CLOINNGCF_020709465_22685) or (CLOINNGCF_020709465_22935 and CLOINNGCF_020709465_22940 and CLOINNGCF_020709465_22950) or (CLOINNGCF_020709465_02675 and CLOINNGCF_020709465_22935 and CLOINNGCF_020709465_22940 and CLOINNGCF_020709465_22945)

6. TGTpts
   Phosphoenolpyruvate [cytosol] + Tagatose [extracellular space] -> Pyruvate [cytosol] + D-Tagatose 6-phosphate [cytosol]
   Genes: CLOINNGCF_020709465_05505